Path2Models BMID000000141120: Nitrotoluene degradation
Organism: Roseobacter litoralis (strain ATCC 49566 / DSM 6996 / JCM 21268 / NBRC 15278 / OCh 149)
1 reaction and 5 genes.
The model assigns no subsystems; reactions are grouped by the KEGG pathway of their KEGG reaction, so a group may be only a fragment of its pathway. Arrows are two-way because the pipeline did not curate directions.

1. R08034 (MNXR17778_i), EC 1.12.7.2, 1.12.99.6, 1.2.7.1, 1.2.7.4, 1.2.99.2, 2.1.1.245
   2,4-Diamino-6-nitrotoluene <-> 2,4-Diamino-6-hydroxylaminotoluene  (intracellular)
   Genes: RLO149_c014540 or RLO149_c014560 or RLO149_c017450 or RLO149_c017460 or RLO149_c032240
   KEGG R08034

Genes: RLO149_c014540, RLO149_c014560, RLO149_c017450, RLO149_c017460, RLO149_c032240